1950527.0 (lanl/friendlyNets): One carbon pool by folate
Organism: Bacteroidales bacterium UBA3834
9 reactions and 9 genes.
The model file names no subsystems; reactions are grouped by the subsystem or pathway that their identifiers have in BiGG, VMH, KEGG or MetaCyc, so a group may be only a fragment of its pathway.

1. 5-methyltetrahydrofolate:NADP+ oxidoreductase, EC 1.5.1.20
   5-Methyltetrahydrofolate + NADP <-> 5-10-Methylenetetrahydrofolate + NADPH + H+  (cytosol)
   Genes: MDA3823444.1

2. 5,10-methylenetetrahydrofolate:NADP+ oxidoreductase, EC 1.5.1.5
   NADP + 5-10-Methylenetetrahydrofolate <-> 5-10-Methenyltetrahydrofolate + NADPH  (cytosol)
   Genes: MDA3822066.1

3. 5,10-Methenyltetrahydrofolate 5-hydrolase(decyclizing), EC 3.5.4.9
   H2O + 5-10-Methenyltetrahydrofolate <-> 10-Formyltetrahydrofolate + H+  (cytosol)
   Genes: MDA3822066.1

4. 5-Formiminotetrahydrofolate ammonia-lyase (cyclizing), EC 4.3.1.4
   NH3 + 5-10-Methenyltetrahydrofolate -> 5-Formiminotetrahydrofolate + 2 H+  (cytosol)
   Genes: MDA3821467.1

5. rxn03005, EC 2.1.2.2
   N-Formyl-GAR + 2 H+ + Tetrahydrofolate <-> GAR + H2O + 5-10-Methenyltetrahydrofolate  (cytosol)
   Genes: MDA3823298.1

6. S-Aminomethyldihydrolipoylprotein:(6S)-tetrahydrofolate aminomethyltransferase (ammonia-forming), EC 2.1.2.10
   H2O + 5-10-Methenyltetrahydrofolate <-> 5-Formyltetrahydrofolate + H+  (cytosol)
   Genes: MDA3821436.1 or MDA3824309.1 or MDA3821913.1

7. Dihydrofolate:NADP+ oxidoreductase, EC 1.5.1.3
   Folate + NADPH + H+ -> Dihydrofolate + NADP  (cytosol)

8. 5,6,7,8-Tetrahydrofolate:NADP+ oxidoreductase, EC 1.5.1.3
   NADPH + H+ + Dihydrofolate -> NADP + Tetrahydrofolate  (cytosol)

9. Formate:tetrahydrofolate ligase (ADP-forming), EC 6.3.4.3
   ATP + Formate + Tetrahydrofolate -> ADP + Phosphate + 10-Formyltetrahydrofolate  (cytosol)
   Genes: MDA3822050.1 or MDA3821852.1